Valine, leucine, and isoleucine metabolism in Lactobacillus plantarum subsp plantarum ATCC 14917
Subsystem of AGORA2 Lactobacillus plantarum subsp plantarum ATCC 14917, a genome-scale metabolic model of Lactobacillus plantarum subsp plantarum ATCC 14917, version 2.01. It holds 5 reactions and 4 genes.
Reactions are grouped by the subsystem they have in other AGORA2 strains.

reaction | equation | compartment | EC | gene rule | PMID
ACLS_a: pyruvatethiamin diphosphate acetaldehydetransferase | H+ + Pyruvate + Thiamine diphosphate → CO2 + Hydroxy ethyl Thiamin diphosphate | cytoplasm | 2.2.1.6 | 525338.3.peg.1549 or (525338.3.peg.1977 and 525338.3.peg.1978) | -
ILETA: Isoleucine Transaminase | 2-Oxoglutarate + L-isoleucine ⇌ 3-methyl-2-oxopentanoate + L-glutamate | cytoplasm | 2.6.1.42 | 525338.3.1737_18.peg | -
LEUTA: Leucine Transaminase | 2-Oxoglutarate + L-leucine ⇌ 4-methyl-2-oxopentanoate + L-glutamate | cytoplasm | 2.6.1.42, 2.6.1.6, 2.6.1.67 | 525338.3.1737_18.peg | -
VALTA: Valine Transaminase | 2-Oxoglutarate + L-valine ⇌ 3-methyl-2-oxobutanoate + L-glutamate | cytoplasm | 2.6.1.42, 2.6.1.6 | 525338.3.1737_18.peg | -
LPAMS: Lipoamide synthase | S-Acetyldihydrolipoamide + Thiamine diphosphate → Hydroxy ethyl Thiamin diphosphate + lipoamide | cytoplasm | 1.2.4.1 | 525338.3.peg.1977 and 525338.3.peg.1978 | -

Genes: 525338.3.peg.1549, 525338.3.peg.1977, 525338.3.peg.1978, 525338.3.1737_18.peg